One subsystem of BiGGr 562_19635, a genome-scale metabolic model of Escherichia coli (genome 562.19635): 14 reactions and 10 genes.
The model file names no subsystems; reactions are grouped by the subsystem or pathway that their identifiers have in BiGG, VMH, KEGG or MetaCyc, so a group may be only a fragment of its pathway.

reaction | equation | compartment | EC | gene rule | PMID
HCO3 equilibration reaction | CO2 + H2O ⇌ hydron + hydrogencarbonate | cytosol | - | OHNHADJM_00125 | -
Cyanate aminohydrolase | cyanate + 3 hydron + hydrogencarbonate → 2 CO2 + ammonium | cytosol | 4.2.1.104 | GAP | -
Ureidoglycolate hydrolase | H2O + 2 hydron + (-)-ureidoglycolate → CO2 + glyoxylate + 2 ammonium | cytosol | 3.5.1.116, 3.5.3.19 | OHNHADJM_00531 | -
Carbamate kinase | ATP(4-) + CO2 + ammonium ⇌ ADP(3-) + carbamoyl phosphate(2-) + 2 hydron | cytosol | 2.7.2.2 | OHNHADJM_00546 | -
NADH:flavorubredoxin oxidoreductase | hydron + NADH(2-) + 2 nitric oxide → H2O + dinitrogen oxide + NAD(1-) | cytosol | 1.7.1.14 | OHNHADJM_02715 and OHNHADJM_02714 | -
Allantoate amidinohydrolase | allantoate + H2O + 2 hydron → CO2 + ammonium + (S)-2-ureidoglycine zwitterion | cytosol | - | OHNHADJM_00541 | -
ureidoglycine aminohydrolase | H2O + (S)-2-ureidoglycine zwitterion → ammonium + (-)-ureidoglycolate | cytosol | - | OHNHADJM_00540 | -
allantoinase | 1-(5-hydroxy-2-oxo-2,3-dihydroimidazol-4-yl)urea + H2O → allantoate + hydron | cytosol | 3.5.2.5 | OHNHADJM_00537 | -
nitric oxide dioxygenase | NADPH(4-) + 2 nitric oxide + 2 dioxygen → hydron + NADP(3-) + 2 nitrate | cytosol | 1.14.12.17 | OHNHADJM_02588 | -
nitric oxide dioxygenase | NADH(2-) + 2 nitric oxide + 2 dioxygen → hydron + NAD(1-) + 2 nitrate | cytosol | 1.14.12.17 | OHNHADJM_02588 | -
oxamate transcarbamoylase | oxalurate + phosphate → carbamoyl phosphate(2-) + oxamate | cytosol | 2.1.3.5 | - | -
4-(2-Aminoethyl)-1,2-benzenediol:oxygen oxidoreductase(deaminating)(flavin-containing) | dopaminium(1+) + H2O + dioxygen → 3,4-dihydroxyphenylacetaldehyde + hydrogen peroxide + ammonium | periplasm | 1.4.3.21, 1.4.3.4, 1.4.9.2 | GAP | -
Tyramine:oxygen oxidoreductase(deaminating)(flavin-containing) (periplasm) | H2O + dioxygen + tyraminium → (4-hydroxyphenyl)acetaldehyde + hydrogen peroxide + ammonium | periplasm | 1.4.3.21, 1.4.3.22, 1.4.3.4 | GAP | -
Phenethylamine oxidase | H2O + dioxygen + 2-phenylethanaminium → hydrogen peroxide + ammonium + phenylacetaldehyde | periplasm | 1.4.3.21, 1.4.3.22, 1.4.3.4 | GAP | -

Subsystem: Nitrogen metabolism